Fructose and mannose metabolism in Enterococcus faecalis B1851
Subsystem of AGORA2 Enterococcus faecalis B1851, a genome-scale metabolic model of Enterococcus faecalis B1851, version 2.01. It holds 11 reactions and 9 genes.

1. D-Fructose 1-Phosphate D-Glyceraldehyde-3-Phosphate-Lyase (FBA2), EC 4.1.2.13
   D-Fructose 1-phosphate ⇌ Dihydroxyacetone phosphate + D-Glyceraldehyde  (cytosol)
   Genes: SO5_RS10340

2. Rhamnulose-1-phosphate aldolase (RMPA), EC 4.1.2.19
   L-Rhamnulose 1-phosphate ⇌ Dihydroxyacetone phosphate + (S)-lactaldehyde  (cytosol)
   Genes: SO5_RS06690

3. Hexokinase (D-Mannose:ATP) (HEX4), EC 2.7.1.1, 2.7.1.7
   ATP + D-Mannose → ADP + H+ + D-Mannose 6-phosphate  (cytosol)

4. Mannose-6-Phosphate Isomerase (MAN6PI), EC 5.3.1.8
   D-Mannose 6-phosphate ⇌ D-Fructose 6-phosphate  (cytosol)
   Genes: SO5_RS16730

5. mannitol-1-phosphate 5-dehydrogenase (M1PD), EC 1.1.1.17
   D-Mannitol 1-phosphate + NAD+ ⇌ D-Fructose 6-phosphate + H+ + NADH  (cytosol)
   Genes: SO5_RS06585

6. sorbitol-6-phosphate dehydrogenase (SBTPD), EC 1.1.1.140
   NAD+ + D-Sorbitol 6-phosphate ⇌ D-Fructose 6-phosphate + H+ + NADH  (cytosol)
   Genes: SO5_RS04090

7. Phosphomannomutase (PMANM), EC 5.4.2.8
   D-Mannose 1-phosphate ⇌ D-Mannose 6-phosphate  (cytosol)
   Genes: SO5_RS16110

8. L-rhamnose isomerase (RMI), EC 5.3.1.14
   L-Rhamnose ⇌ L-Rhamnulose  (cytosol)
   Genes: SO5_RS06685

9. rhamnulokinase (RMK), EC 2.7.1.5
   ATP + L-Rhamnulose → ADP + H+ + L-Rhamnulose 1-phosphate  (cytosol)
   Genes: SO5_RS06680

10. xylose isomerase (XYLI2), EC 5.3.1.5
   D-glucose ⇌ D-Fructose  (cytosol)
   Genes: SO5_RS07330

11. Hexokinase (D-Fructose:ATP) (HEX7), EC 2.7.1.1, 2.7.1.4
   ATP + D-Fructose → ADP + D-Fructose 6-phosphate + H+  (cytosol)

Genes: SO5_RS10340, SO5_RS06585, SO5_RS16730, SO5_RS16110, SO5_RS06685, SO5_RS06680, SO5_RS06690, SO5_RS04090, SO5_RS07330